One subsystem of AGORA2 Campylobacter coli H6, a genome-scale metabolic model of Campylobacter coli H6, version 2.01: 6 reactions and 9 genes.

- 3,4-Dihydroxymandelaldehyde + H+ + NADH <=> 3,4-Dihydroxyphenylethyleneglycol + NAD+ in the cytosol. 3, 4-Dihydroxyphenylethyleneglycol:NAD+ Oxidoreductase (EC 1.1.1.1), encoded by CCO91_RS03465 or WP_002841626.1.
- L-Arogenate + NAD+ <=> CO2 + NADH + L-tyrosine in the cytosol. Arogenate dehydrogenase (NAD+) (EC 1.3.1.43), encoded by 887309.3.1437_24.peg.
- S-Adenosyl-L-methionine + NADPH + L-tyrosine <=> 5-Deoxyadenosine + H+ + Iminoglycine + L-methionine + NADP+ + p-Cresol in the cytosol. 2-iminoacetate synthase, encoded by 887309.3.901.peg.
- 2-Oxoglutarate + L-tyrosine <=> 3-(4-hydroxyphenyl)pyruvate + L-glutamate in the cytosol. Tyrosine Transaminase (EC 2.6.1.1, 2.6.1.5, 2.6.1.57, 2.6.1.9), encoded by 887309.3.1508_21.peg or 887309.3.234_17_20.peg or 887309.3.234_17_20.peg or 887309.3.917_21.peg.
- NAD+ + Prephenate => 3-(4-hydroxyphenyl)pyruvate + CO2 + NADH in the cytosol. prephenate dehydrogenase (EC 1.3.1.12), encoded by 887309.3.1437_24.peg.
- NADP+ + Prephenate => 3-(4-hydroxyphenyl)pyruvate + CO2 + NADPH in the cytosol. PrephenateNADP+ oxidoreductase(decarboxylating) (EC 1.3.1.13), encoded by CCO91_RS01190 or FOC43_RS06820.

Subsystem: Tyrosine metabolism